AGORA2 Campylobacter jejuni subsp jejuni H22082: Peptide metabolism
Organism: Campylobacter jejuni subsp jejuni H22082
18 reactions and 3 genes.

1. Hydrolysis of L-alanyl-L-aspartate, EC 3.4.11.23
   L-alanyl-L-aspartate + H2O <=> L-alanine + L-aspartate  (cytosol)
   Genes: CJJH22082_RS0107565 or CJJH22082_RS0105475 or CJJH22082_RS0105750
   MetaNetX MNXR63966

2. Hydrolysis of L-alanyl-L-glutamine, EC 3.4.11.23
   L-alanyl-L-glutamine + H2O <=> L-alanine + L-glutamine  (cytosol)
   Genes: CJJH22082_RS0107565 or CJJH22082_RS0105475 or CJJH22082_RS0105750
   MetaNetX MNXR63967

3. Hydrolysis of L-alanyl-L-glutamate, EC 3.4.11.23
   L-alanyl-L-glutamate + H2O <=> L-alanine + L-glutamate  (cytosol)
   Genes: CJJH22082_RS0107565 or CJJH22082_RS0105475 or CJJH22082_RS0105750
   MetaNetX MNXR46338

4. Hydrolysis of L-alanylglycine, EC 3.4.11.23
   L-alanylglycine + H2O <=> L-alanine + Glycine  (cytosol)
   Genes: CJJH22082_RS0107565 or CJJH22082_RS0105475 or CJJH22082_RS0105750
   MetaNetX MNXR63968

5. Hydrolysis of L-alanyl-L-histidine, EC 3.4.11.23
   L-alanyl-L-histidine + H2O <=> L-alanine + L-histidine  (cytosol)
   Genes: CJJH22082_RS0107565 or CJJH22082_RS0105475 or CJJH22082_RS0105750
   MetaNetX MNXR63969

6. Hydrolysis of L-alanyl-L-leucine, EC 3.4.11.23
   L-alanyl-L-leucine + H2O <=> L-alanine + L-leucine  (cytosol)
   Genes: CJJH22082_RS0107565 or CJJH22082_RS0105475 or CJJH22082_RS0105750
   MetaNetX MNXR14387

7. Hydrolysis of L-alanyl-L-threonine, EC 3.4.11.23
   L-alanyl-L-threonine + H2O <=> L-alanine + L-threonine  (cytosol)
   Genes: CJJH22082_RS0107565 or CJJH22082_RS0105475 or CJJH22082_RS0105750
   MetaNetX MNXR80879

8. Hydrolysis of L-methionyl-L-alanine, EC 3.4.11.23
   H2O + L-methionyl-L-alanine <=> L-alanine + L-methionine  (cytosol)
   Genes: CJJH22082_RS0107565 or CJJH22082_RS0105475 or CJJH22082_RS0105750
   MetaNetX MNXR80876

9. Hydrolysis of Glycyl-L-methionine, EC 3.4.11.23
   Glycyl-L-methionine + H2O <=> Glycine + L-methionine  (cytosol)
   Genes: CJJH22082_RS0107565 or CJJH22082_RS0105475 or CJJH22082_RS0105750
   MetaNetX MNXR63965

10. Hydrolysis of Glycyl-L-asparagine, EC 3.4.11.23
   Glycyl-L-asparagine + H2O <=> L-asparagine + Glycine  (cytosol)
   Genes: CJJH22082_RS0107565 or CJJH22082_RS0105475 or CJJH22082_RS0105750
   MetaNetX MNXR63971

11. Hydrolysis of Glycyl-L-aspartate, EC 3.4.11.23
   Glycyl-L-aspartate + H2O <=> L-aspartate + Glycine  (cytosol)
   Genes: CJJH22082_RS0107565 or CJJH22082_RS0105475 or CJJH22082_RS0105750
   MetaNetX MNXR63975

12. Hydrolysis of Glycyl-L-glutamine, EC 3.4.11.23
   Glycyl-L-glutamine + H2O <=> L-glutamine + Glycine  (cytosol)
   Genes: CJJH22082_RS0107565 or CJJH22082_RS0105475 or CJJH22082_RS0105750
   MetaNetX MNXR63972

13. Hydrolysis of Glycyl-L-glutamate, EC 3.4.11.23
   Glycyl-L-glutamate + H2O <=> L-glutamate + Glycine  (cytosol)
   Genes: CJJH22082_RS0107565 or CJJH22082_RS0105475 or CJJH22082_RS0105750
   MetaNetX MNXR63973

14. Hydrolysis of Glycylleucine, EC 3.4.11.2
   Glycylleucine + H2O <=> Glycine + L-leucine  (cytosol)
   Genes: CJJH22082_RS0107565 or CJJH22082_RS0105475 or CJJH22082_RS0105750
   MetaNetX MNXR100349

15. Hydrolysis of Glycylphenylalanine, EC 3.4.11.2
   Glycylphenylalanine + H2O <=> Glycine + L-phenylalanine  (cytosol)
   Genes: CJJH22082_RS0107565 or CJJH22082_RS0105475 or CJJH22082_RS0105750
   MetaNetX MNXR100357

16. Hydrolysis of Prolylglycine, EC 3.4.13.18
   Glycylproline + H2O <=> Glycine + L-proline  (cytosol)
   Genes: CJJH22082_RS0107565 or CJJH22082_RS0105475 or CJJH22082_RS0105750
   MetaNetX MNXR100360

17. Hydrolysis of Glycyl-L-tyrosine, EC 3.4.11.23
   Glycyl-L-tyrosine + H2O <=> Glycine + L-tyrosine  (cytosol)
   Genes: CJJH22082_RS0107565 or CJJH22082_RS0105475 or CJJH22082_RS0105750
   MetaNetX MNXR29607

18. Gly-Cys aminopeptidase
   Gly-Cys + H2O => L-cysteine + Glycine  (cytosol)
   Genes: CJJH22082_RS0107565 or CJJH22082_RS0105475 or CJJH22082_RS0105750
   MetaNetX MNXR29604

Genes: CJJH22082_RS0107565, CJJH22082_RS0105475, CJJH22082_RS0105750